One subsystem of miBC2022_Pumilibacter_muris_CLA_AA_M08-draft (thh32/MiMiC2), a genome-scale metabolic model of an organism or community that the file does not name: 7 reactions and 4 genes.

reaction | equation | compartment | EC | gene rule | PMID
Ethanol:NADP+ oxidoreductase | NADP + Ethanol <-> H+ + NADPH + Acetaldehyde | cytosol | 1.1.1.2 | NODE_4_length_220726_cov_371.739609_110667_111911 | -
Glycerol:NADP+ oxidoreductase | NADP + Glycerol <-> H+ + NADPH + D-Glyceraldehyde | cytosol | 1.1.1.2 | NODE_4_length_220726_cov_371.739609_110667_111911 | -
butanal:NAD+ oxidoreductase (CoA-acylating) | NAD + CoA + Butanal <-> H+ + NADH + Butyryl-CoA | cytosol | 1.2.1.57 | NODE_4_length_220726_cov_371.739609_109329_111899 or NODE_5_length_212698_cov_356.816241_152244_150949 | -
butanal:NADP+ oxidoreductase (CoA-acylating) | CoA + NADP + Butanal <-> H+ + NADPH + Butyryl-CoA | cytosol | 1.2.1.57 | NODE_4_length_220726_cov_371.739609_109329_111899 | -
indole-3-ethanol:NADP+ oxidoreductase | NADP + Tryptophol <-> H+ + NADPH + Indoleacetaldehyde | cytosol | 1.1.1.2 | NODE_4_length_220726_cov_371.739609_110667_111911 | -
6-Hydroxyhexanoate:NADP+ oxidoreductase | NADP + 6-Hydroxyhexanoate <-> H+ + NADPH + 6-Oxohexanoate | cytosol | 1.1.1.2 | NODE_4_length_220726_cov_371.739609_110667_111911 | -
pyruvate ferredoxin oxidoreductase | CO2 + H+ + Acetyl-CoA + 2 Reducedferredoxin <-> Pyruvate + CoA + 2 Oxidizedferredoxin | cytosol | 1.2.7.1 | NODE_5_length_212698_cov_356.816241_124226_127750 | -

Genes: NODE_4_length_220726_cov_371.739609_110667_111911, NODE_4_length_220726_cov_371.739609_109329_111899, NODE_5_length_212698_cov_356.816241_152244_150949, NODE_5_length_212698_cov_356.816241_124226_127750

Subsystem: pyruvate fermentation to butanol I